Glycine, serine, alanine, and threonine metabolism in Escherichia coli KTE181
Subsystem of AGORA2 Escherichia coli KTE181, a genome-scale metabolic model of Escherichia coli KTE181, version 2.01. It holds 21 reactions and 37 genes.

1. aspartate kinase, irreversible (ASPKi)
   L-aspartate + ATP => 4-Phospho-L-aspartate + ADP  (cytosol)
   Genes: 1181727.3.4096.peg or 1181727.3.4179.peg or 1181727.3.4632.peg

2. aspartate-semialdehyde dehydrogenase (ASAD), EC 1.2.1.11
   L-Aspartate 4-semialdehyde + Nicotinamide adenine dinucleotide phosphate + hydrogenphosphate <=> 4-Phospho-L-aspartate + proton + Nicotinamide adenine dinucleotide phosphate - reduced  (cytosol)
   Genes: 1181727.3.2318_2.peg or 1181727.3.3532_2.peg
   MetaNetX MNXR832

3. choline dehydrogenase (CHOLD), EC 1.1.1.-, 1.1.1.1
   Choline + Nicotinamide adenine dinucleotide => betaine aldehyde + proton + Nicotinamide adenine dinucleotide - reduced  (cytosol)
   Genes: A139_RS01315 or (A139_RS18905 or A139_RS01220 or A139_RS20220 or WP_001058802.1 or A139_RS07265 or WP_000645191.1 or WP_001362455.1 or A139_RS03875)
   Rhea 33054; KEGG R08557; MetaNetX MNXR96697

4. betaine-aldehyde dehydrogenase (BETALDHx), EC 1.2.1.8
   betaine aldehyde + Water + Nicotinamide adenine dinucleotide => glycine betaine + 2 proton + Nicotinamide adenine dinucleotide - reduced  (cytosol)
   Genes: A139_RS01310
   Rhea 15308; KEGG R02565; MetaNetX MNXR96237

5. betaine-aldehyde dehydrogenase (BETALDHy), EC 1.2.1.8
   betaine aldehyde + Water + Nicotinamide adenine dinucleotide phosphate => glycine betaine + 2 proton + Nicotinamide adenine dinucleotide phosphate - reduced  (cytosol)
   Genes: A139_RS01310
   Rhea 30070; KEGG R02566; MetaNetX MNXR96238

6. homoserine dehydrogenase (NADH) (HSDx), EC 1.1.1.3
   L-homoserine + Nicotinamide adenine dinucleotide <=> L-Aspartate 4-semialdehyde + proton + Nicotinamide adenine dinucleotide - reduced  (cytosol)
   Genes: 1181727.3.4096_1.peg or 1181727.3.4632_1.peg
   MetaNetX MNXR3044

7. homoserine dehydrogenase (NADPH) (HSDy), EC 1.1.1.3
   L-homoserine + Nicotinamide adenine dinucleotide phosphate <=> L-Aspartate 4-semialdehyde + proton + Nicotinamide adenine dinucleotide phosphate - reduced  (cytosol)
   Genes: 1181727.3.4096.peg or 1181727.3.4632.peg
   MetaNetX MNXR3045

8. homoserine kinase (HSK), EC 2.7.1.39
   ATP + L-homoserine => ADP + proton + O-phosphonato-L-homoserine(2-)  (cytosol)
   Genes: 1181727.3.4633_6.peg
   Rhea 13988; KEGG R01771; MetaNetX MNXR100737

9. Threonine Synthase (THRS), EC 4.2.3.1
   Water + O-phosphonato-L-homoserine(2-) => hydrogenphosphate + L-threonine  (cytosol)
   Genes: 1181727.3.4634.peg
   KEGG R01466; MetaNetX MNXR104846

10. Threonine aldolase (THRAi)
   L-threonine => Acetaldehyde + Glycine  (cytosol)
   Genes: 1181727.3.518.peg

11. glycine-cleavage complex (GCCa), EC 1.4.4.2
   Glycine + proton + Lipoylprotein => S-Aminomethyldihydrolipoylprotein + Carbon dioxide  (cytosol)
   Genes: A139_RS11190
   MetaNetX MNXR55549

12. glycine cleavage complex (GCCb), EC 2.1.2.10
   S-Aminomethyldihydrolipoylprotein + 5,6,7,8-Tetrahydrofolate => Dihydrolipolprotein + 5,10-Methylenetetrahydrofolate + Ammonium  (cytosol)
   Genes: (A139_RS11180 and A139_RS11185) or (A139_RS13210 or WP_001028614.1)
   MetaNetX MNXR82977

13. glycine-cleavage complex (GCCc), EC 1.8.1.4
   Dihydrolipolprotein + Nicotinamide adenine dinucleotide => proton + Lipoylprotein + Nicotinamide adenine dinucleotide - reduced  (cytosol)
   Genes: A139_RS02470 or (A139_RS11185 and A139_RS11190) or unknown genes and A139_RS11185)
   MetaNetX MNXR2572

14. Glycine Hydroxymethyltransferase, Reversible (GHMT2r), EC 2.1.2.1
   L-serine + 5,6,7,8-Tetrahydrofolate <=> Glycine + Water + 5,10-Methylenetetrahydrofolate  (cytosol)
   Genes: 1181727.3.2534.peg
   Rhea 15484; KEGG R00945; MetaNetX MNXR100142

15. glycine C-acetyltransferase (GLYAT), EC 2.3.1.29
   Acetyl-CoA + Glycine <=> L-2-amino-3-oxobutanoic acid + Coenzyme A  (cytosol)
   Genes: 1181727.3.3769_4.peg
   MetaNetX MNXR69171

16. L-threonine dehydrogenase (THRD), EC 1.1.1.103
   Nicotinamide adenine dinucleotide + L-threonine => L-2-amino-3-oxobutanoic acid + proton + Nicotinamide adenine dinucleotide - reduced  (cytosol)
   Genes: 1181727.3.3768.peg
   MetaNetX MNXR69968

17. L-Threonine Deaminase (THRD_L), EC 4.3.1.19
   L-threonine => 2-Oxobutanoate + Ammonium  (cytosol)
   Genes: 1181727.3.3236_2.peg or 1181727.3.3927_3.peg
   KEGG R00996; MetaNetX MNXR104714

18. O-carbamoyl-L-serine ammonia-lyase (decarboxylating; pyruvate-forming) (OCSERAL)
   Water + proton + O-Carbamoyl-L-serine <=> Carbon dioxide + 2 Ammonium + Pyruvate  (cytosol)
   Genes: WP_000626404.1 or WP_000624291.1

19. Phosphoserine Transaminase (PSERT), EC 2.6.1.52
   3-phosphonatooxypyruvate(3-) + L-glutamate => 2-Oxoglutarate + O-Phospho-L-serine  (cytosol)
   Genes: 1181727.3.555_2.peg
   Rhea 14332; KEGG R04173; MetaNetX MNXR103225

20. Phosphoserine Phosphatase (L-Serine) (PSP_L), EC 3.1.3.3
   Water + O-Phospho-L-serine => hydrogenphosphate + L-serine  (cytosol)
   Genes: 1181727.3.4610_4.peg
   Rhea 21211; KEGG R00582; MetaNetX MNXR103260

21. d_Serine deaminase (SERD_D), EC 4.3.1.18
   D-serine => Ammonium + Pyruvate  (cytosol)
   Genes: A139_RS13820 or WP_000426461.1
   MetaNetX MNXR84189

Genes: 1181727.3.2318_2.peg, 1181727.3.3532_2.peg, 1181727.3.4096.peg, 1181727.3.4179.peg, 1181727.3.4632.peg, A139_RS01310, A139_RS01315, A139_RS18905, A139_RS01220, A139_RS20220, WP_001058802.1, A139_RS07265, WP_000645191.1, WP_001362455.1, A139_RS03875, A139_RS11190, A139_RS11180, A139_RS11185, A139_RS13210, WP_001028614.1, A139_RS02470, 1181727.3.2534.peg, 1181727.3.3769_4.peg, 1181727.3.4096_1.peg, 1181727.3.4632_1.peg, 1181727.3.4633_6.peg, WP_000626404.1, WP_000624291.1, 1181727.3.555_2.peg, 1181727.3.4610_4.peg, A139_RS13820, WP_000426461.1, 1181727.3.518.peg, 1181727.3.3768.peg, 1181727.3.3236_2.peg, 1181727.3.3927_3.peg, 1181727.3.4634.peg